De Novo Triacylglycerol Biosynthesis TG(14:0/22:5(7Z,10Z,13Z,16Z,19Z)/14:1(9Z)) (PW133876)

Organism: Mus musculus
Category: Metabolic
Propagated by homology from PW017751

Summary
A triglyceride (TG, triacylglycerol, TAG, or triacylglyceride) is an ester derived from glycerol and three fatty acids. Triglycerides are the main constituents of body fat in humans and other animals, as well as vegetable fat. They are also present in the blood to enable the bidirectional transference of adipose fat and blood glucose from the liver, and are a major component of human skin oils. (Wikipedia) De novo biosynthesis of triglycerides is also known as the phosphatidic acid pathway, and it is mainly associated with the liver and adipose tissue. All membrane-localized enzymes are coloured dark green in the image. First, dihydroxyacetone phosphate (or glycerone phosphate) from glycolysis is used by the cytosolic enzyme glycerol-3-phosphate dehydrogenase [NAD(+)] to synthesize sn-glycerol 3-phosphate. Second, the mitochondrial outer membrane enzyme glycerol-3-phosphate acyltransferase esterifies an acyl-group to the sn-1 position of sn-glycerol 3-phosphate to form 1-acyl-sn-glycerol 3-phosphate (lysophosphatidic acid or LPA). The next three steps are localized to the endoplasmic reticulum membrane. The enzyme 1-acyl-sn-glycerol-3-phosphate acyltransferase converts LPA into phosphatidic acid (1,2-diacyl-sn-glycerol 3-phosphate) by esterifying an acyl-group to the sn-2 position of the glycerol backbone. Next, magnesium-dependent phosphatidate phosphatase catalyzes the conversion of phosphatidic acid into diacylglycerol. Last, the enzyme diacylglycerol O-acyltransferase synthesizes triacylglycerol from diacylglycerol and a fatty acyl-CoA.

Reactions among these elements
1. Dihydroxyacetone phosphate + NADH => Glycerol 3-phosphate + NAD; catalysed by Glycerol-3-phosphate dehydrogenase [NAD(+)], cytoplasmic (Gpd1)
2. Tetradecanoyl-CoA  + Glycerol 3-phosphate => Coenzyme A + LysoPA(14:0/0:0); catalysed by Glycerol-3-phosphate acyltransferase (Gpam), glycerol-3-phosphate acyltransferase
3. LysoPA(14:0/0:0) + Clupanodonoyl-CoA => Coenzyme A + PA(14:0/22:5(7Z,10Z,13Z,16Z,19Z)); catalysed by 1-Acyl-sn-glycerol-3-phosphate acyltransferase (Agpat2)
4. PA(14:0/22:5(7Z,10Z,13Z,16Z,19Z)) + Water => DG(14:0/22:5(7Z,10Z,13Z,16Z,19Z)/0:0) + Phosphate; catalysed by Phosphatidate phosphatase (Lpin1)
5. DG(14:0/22:5(7Z,10Z,13Z,16Z,19Z)/0:0) + Myristoleoyl-CoA => TG(14:0/22:5(7Z,10Z,13Z,16Z,19Z)/14:1(9Z)) + Coenzyme A; catalysed by Diacylglycerol O-acyltransferase

Proteins
Glycerol-3-phosphate dehydrogenase [NAD(+)], cytoplasmic (Gpd1, P13707)

Metabolites
Clupanodonoyl-CoA; Coenzyme A; DG(14:0/22:5(7Z,10Z,13Z,16Z,19Z)/0:0); Dihydroxyacetone phosphate; Glycerol 3-phosphate; Hydrogen Ion; LysoPA(14:0/0:0); Myristoleoyl-CoA; NAD; NADH; PA(14:0/22:5(7Z,10Z,13Z,16Z,19Z)); Phosphate; Tetradecanoyl-CoA ; TG(14:0/22:5(7Z,10Z,13Z,16Z,19Z)/14:1(9Z)); Water